One subsystem of 793 (emmaatlls/git_repository_emma), a genome-scale metabolic model of an organism or community that the file does not name: 10 reactions and 11 genes.
The model file names no subsystems; reactions are grouped by the subsystem or pathway that their identifiers have in BiGG, VMH, KEGG or MetaCyc, so a group may be only a fragment of its pathway.

1. L-arginine transport via ABC system, EC 3.6.3.21
   L-Arginine [extracellular space] + ATP [cytosol] + H2O [cytosol] -> ADP [cytosol] + L-Arginine [cytosol] + H+ [cytosol] + Phosphate [cytosol]
   Genes: COIDJP_01144 or COIDJP_02714 or COIDJP_02716 or (COIDJP_01144 and COIDJP_02259) or (COIDJP_01147 and COIDJP_02259)

2. L-asparagine transport via ABC system
   L-Asparagine [extracellular space] + ATP [cytosol] + H2O [cytosol] -> ADP [cytosol] + L-Asparagine [cytosol] + H+ [cytosol] + Phosphate [cytosol]
   Genes: COIDJP_01144 or COIDJP_02714 or COIDJP_02716

3. Glycine transport via ABC system
   ATP [cytosol] + Glycine [extracellular space] + H2O [cytosol] -> ADP [cytosol] + Glycine [cytosol] + H+ [cytosol] + Phosphate [cytosol]
   Genes: COIDJP_01144 or COIDJP_02714 or COIDJP_02716

4. L-lysine transport via ABC system, EC 3.6.3.21
   ATP [cytosol] + H2O [cytosol] + L-Lysine [extracellular space] -> ADP [cytosol] + H+ [cytosol] + L-Lysine [cytosol] + Phosphate [cytosol]
   Genes: COIDJP_01144 or COIDJP_02714 or COIDJP_02716 or COIDJP_05566

5. NO3abc
   ATP [cytosol] + H2O [cytosol] + Nitrate [extracellular space] -> ADP [cytosol] + H+ [cytosol] + Nitrate [cytosol] + Phosphate [cytosol]
   Genes: COIDJP_05174

6. PHEabc
   ATP [cytosol] + H2O [cytosol] + L-Phenylalanine [extracellular space] -> ADP [cytosol] + H+ [cytosol] + L-Phenylalanine [cytosol] + Phosphate [cytosol]
   Genes: COIDJP_01144 or COIDJP_02714 or COIDJP_02716

7. L-serine transport via ABC system
   ATP [cytosol] + H2O [cytosol] + L-Serine [extracellular space] -> ADP [cytosol] + H+ [cytosol] + Phosphate [cytosol] + L-Serine [cytosol]
   Genes: COIDJP_01144 or COIDJP_02714 or COIDJP_02716

8. L-threonine transport via ABC system
   ATP [cytosol] + H2O [cytosol] + L-Threonine [extracellular space] -> ADP [cytosol] + H+ [cytosol] + Phosphate [cytosol] + L-Threonine [cytosol]
   Genes: COIDJP_01144 or COIDJP_02714 or COIDJP_02716 or (COIDJP_01002 and COIDJP_01005 and COIDJP_02093 and COIDJP_02094)

9. TRPabc
   ATP [cytosol] + H2O [cytosol] + L-Tryptophan [extracellular space] -> ADP [cytosol] + H+ [cytosol] + Phosphate [cytosol] + L-Tryptophan [cytosol]
   Genes: COIDJP_01144 or COIDJP_02714 or COIDJP_02716

10. TYRabc
   ATP [cytosol] + H2O [cytosol] + L-Tyrosine [extracellular space] -> ADP [cytosol] + H+ [cytosol] + Phosphate [cytosol] + L-Tyrosine [cytosol]
   Genes: COIDJP_01144 or COIDJP_02714 or COIDJP_02716

Subsystem: ATP-driven transport